One subsystem of AGORA2 Streptococcus parasanguinis FW213, a genome-scale metabolic model of Streptococcus parasanguinis FW213, version 2.01: 5 reactions and 15 genes.

1. S-Alkyl-L-cysteine S-oxide alkyl-sulfenate-lyase
   S-Alkyl-L-cysteine S-oxide <-> 2-aminoacrylic acid + Alkyl sulfenate  (cytosol)
   Genes: SPAF_RS06920 or WP_014713572.1

2. 2-mercaptoethanesulfonate,acetoacetate:NADP+ oxidoreductase
   Acetoacetate + Coenzyme M + NADP+ <-> CO2 + NADPH + 2-(2-Oxopropylthio)ethanesulfonate  (cytosol)
   Genes: WP_041826188.1

3. S-Methyl-3-phospho-1-thio-D-glycerate phosphohydrolase
   H2O + S-Methyl-3-phospho-1-thio-D-glycerate <-> H+ + S-Methyl-1-thio-D-glycerate + phosphate  (cytosol)
   Genes: WP_014714022.1 or SPAF_RS10215 or SPAF_RS09670

4. Thioredoxin reductase (EC 1.8.1.9)
   H+ + NADPH + Oxidized thioredoxin <-> NADP+ + Reduced thioredoxin  (cytosol)
   Genes: SPAF_RS07870 or SPAF_RS01145 or SPAF_RS09575 or SPAF_RS09545 or SPAF_RS04030

5. Thiosulfate thiol sulfurtransferase
   2 Reduced glutathione + thiosulfate(2-) <-> Oxidized glutathione + Hydrogen sulfide + Sulfite  (cytosol)
   Genes: SPAF_RS05070 or WP_003015156.1 or WP_014713272.1 or WP_014712954.1

Genes: SPAF_RS06920, WP_014713572.1, WP_041826188.1, WP_014714022.1, SPAF_RS10215, SPAF_RS09670, SPAF_RS07870, SPAF_RS01145, SPAF_RS09575, SPAF_RS09545, SPAF_RS04030, SPAF_RS05070, WP_003015156.1, WP_014713272.1, WP_014712954.1

Subsystem: Sulfur metabolism